A KEGG organism pathway
Organism: Komagataeibacter medellinensis (Prokaryotes > Bacteria > Alphaproteobacteria > Komagataeibacter) (part 1 of 6)
Genes are placed on KEGG's reference pathway by orthology. The organism may not use every step.

## Reaction sequence 1
1) Acetyl-[acyl-carrier protein] + Malonyl-[acyl-carrier protein] <=> Acetoacetyl-[acp]. Acetyl-[acyl-carrier protein] + Malonyl-[acyl-carrier protein] <=> Acetoacetyl-[acp] + CO2 + Acyl-carrier protein (R04355, EC 2.3.1.179). Catalysed by 3-oxoacyl-[acyl-carrier-protein] synthase II: GLX_00420.
2) Acetoacetyl-[acp] <=> (3R)-3-Hydroxybutanoyl-[acyl-carrier protein]. (3R)-3-Hydroxybutanoyl-[acyl-carrier protein] + NADP+ <=> Acetoacetyl-[acp] + NADPH + H+ (R04533, EC 1.1.1.100). Catalysed by 3-oxoacyl-[acyl-carrier protein] reductase: GLX_00400, GLX_06520.
3) (3R)-3-Hydroxybutanoyl-[acyl-carrier protein] <=> But-2-enoyl-[acyl-carrier protein]. (3R)-3-Hydroxybutanoyl-[acyl-carrier protein] <=> But-2-enoyl-[acyl-carrier protein] + H2O (R04428, EC 4.2.1.59). Catalysed by 3-hydroxyacyl-[acyl-carrier-protein] dehydratase: GLX_25860.
4) But-2-enoyl-[acyl-carrier protein] <=> Butyryl-[acp]. Butyryl-[acp] + NAD+ <=> But-2-enoyl-[acyl-carrier protein] + NADH + H+ (R04429, EC 1.3.1.9). Catalysed by enoyl-[acyl-carrier protein] reductase I: GLX_06170; enoyl-[acyl-carrier protein] reductase II: GLX_05750. Alternatively: Butyryl-[acp] + NADP+ <=> But-2-enoyl-[acyl-carrier protein] + NADPH + H+ (R04430, EC 1.3.1.10). Catalysed by enoyl-[acyl-carrier protein] reductase I: GLX_06170.
5) Butyryl-[acp] + Malonyl-[acyl-carrier protein] <=> 3-Oxohexanoyl-[acp]. Butyryl-[acp] + Malonyl-[acyl-carrier protein] <=> 3-Oxohexanoyl-[acp] + CO2 + Acyl-carrier protein (R04952, EC 2.3.1.179). Catalysed by 3-oxoacyl-[acyl-carrier-protein] synthase II: GLX_00420.
6) 3-Oxohexanoyl-[acp] <=> (3R)-3-Hydroxyhexanoyl-[acyl-carrier protein]. (3R)-3-Hydroxyhexanoyl-[acyl-carrier protein] + NADP+ <=> 3-Oxohexanoyl-[acp] + NADPH + H+ (R04953, EC 1.1.1.100). Catalysed by 3-oxoacyl-[acyl-carrier protein] reductase: GLX_00400, GLX_06520.
7) (3R)-3-Hydroxyhexanoyl-[acyl-carrier protein] <=> trans-Hex-2-enoyl-[acp]. (3R)-3-Hydroxyhexanoyl-[acyl-carrier protein] <=> trans-Hex-2-enoyl-[acp] + H2O (R04954, EC 4.2.1.59). Catalysed by 3-hydroxyacyl-[acyl-carrier-protein] dehydratase: GLX_25860.
8) trans-Hex-2-enoyl-[acp] <=> Hexanoyl-[acp]. Hexanoyl-[acp] + NAD+ <=> trans-Hex-2-enoyl-[acp] + NADH + H+ (R04955, EC 1.3.1.9). Catalysed by enoyl-[acyl-carrier protein] reductase I: GLX_06170; enoyl-[acyl-carrier protein] reductase II: GLX_05750. Alternatively: Hexanoyl-[acp] + NADP+ <=> trans-Hex-2-enoyl-[acp] + NADPH + H+ (R04956, EC 1.3.1.10). Catalysed by enoyl-[acyl-carrier protein] reductase I: GLX_06170.
9) Hexanoyl-[acp] + Malonyl-[acyl-carrier protein] <=> 3-Oxooctanoyl-[acp]. Hexanoyl-[acp] + Malonyl-[acyl-carrier protein] <=> 3-Oxooctanoyl-[acp] + CO2 + Acyl-carrier protein (R04957, EC 2.3.1.179). Catalysed by 3-oxoacyl-[acyl-carrier-protein] synthase II: GLX_00420.
10) 3-Oxooctanoyl-[acp] <=> (3R)-3-Hydroxyoctanoyl-[acyl-carrier protein]. (3R)-3-Hydroxyoctanoyl-[acyl-carrier protein] + NADP+ <=> 3-Oxooctanoyl-[acp] + NADPH + H+ (R04536, EC 1.1.1.100). Catalysed by 3-oxoacyl-[acyl-carrier protein] reductase: GLX_00400, GLX_06520.
11) (3R)-3-Hydroxyoctanoyl-[acyl-carrier protein] <=> trans-Oct-2-enoyl-[acp]. (3R)-3-Hydroxyoctanoyl-[acyl-carrier protein] <=> trans-Oct-2-enoyl-[acp] + H2O (R04537, EC 4.2.1.59). Catalysed by 3-hydroxyacyl-[acyl-carrier-protein] dehydratase: GLX_25860.
12) trans-Oct-2-enoyl-[acp] <=> Octanoyl-[acp]. Octanoyl-[acp] + NAD+ <=> trans-Oct-2-enoyl-[acp] + NADH + H+ (R04958, EC 1.3.1.9). Catalysed by enoyl-[acyl-carrier protein] reductase I: GLX_06170; enoyl-[acyl-carrier protein] reductase II: GLX_05750. Alternatively: Octanoyl-[acp] + NADP+ <=> trans-Oct-2-enoyl-[acp] + NADPH + H+ (R04959, EC 1.3.1.10). Catalysed by enoyl-[acyl-carrier protein] reductase I: GLX_06170.
13) Octanoyl-[acp] + Malonyl-[acyl-carrier protein] <=> 3-Oxodecanoyl-[acp]. Octanoyl-[acp] + Malonyl-[acyl-carrier protein] <=> 3-Oxodecanoyl-[acp] + CO2 + Acyl-carrier protein (R04960, EC 2.3.1.179). Catalysed by 3-oxoacyl-[acyl-carrier-protein] synthase II: GLX_00420.
14) 3-Oxodecanoyl-[acp] <=> (3R)-3-Hydroxydecanoyl-[acyl-carrier protein]. (3R)-3-Hydroxydecanoyl-[acyl-carrier protein] + NADP+ <=> 3-Oxodecanoyl-[acp] + NADPH (R04534, EC 1.1.1.100). Catalysed by 3-oxoacyl-[acyl-carrier protein] reductase: GLX_00400, GLX_06520.
15) (3R)-3-Hydroxydecanoyl-[acyl-carrier protein] <=> trans-Dec-2-enoyl-[acp]. (3R)-3-Hydroxydecanoyl-[acyl-carrier protein] <=> trans-Dec-2-enoyl-[acp] + H2O (R04535, EC 4.2.1.59). Catalysed by 3-hydroxyacyl-[acyl-carrier-protein] dehydratase: GLX_25860.
16) trans-Dec-2-enoyl-[acp] <=> Decanoyl-[acp]. Decanoyl-[acp] + NAD+ <=> trans-Dec-2-enoyl-[acp] + NADH + H+ (R04961, EC 1.3.1.9). Catalysed by enoyl-[acyl-carrier protein] reductase I: GLX_06170; enoyl-[acyl-carrier protein] reductase II: GLX_05750. Alternatively: Decanoyl-[acp] + NADP+ <=> trans-Dec-2-enoyl-[acp] + NADPH + H+ (R04962, EC 1.3.1.10). Catalysed by enoyl-[acyl-carrier protein] reductase I: GLX_06170.
17) Decanoyl-[acp] + Malonyl-[acyl-carrier protein] <=> 3-Oxododecanoyl-[acp]. Decanoyl-[acp] + Malonyl-[acyl-carrier protein] <=> 3-Oxododecanoyl-[acp] + CO2 + Acyl-carrier protein (R04963, EC 2.3.1.179). Catalysed by 3-oxoacyl-[acyl-carrier-protein] synthase II: GLX_00420.
18) 3-Oxododecanoyl-[acp] <=> (3R)-3-Hydroxydodecanoyl-[acyl-carrier protein]. (3R)-3-Hydroxydodecanoyl-[acyl-carrier protein] + NADP+ <=> 3-Oxododecanoyl-[acp] + NADPH + H+ (R04964, EC 1.1.1.100). Catalysed by 3-oxoacyl-[acyl-carrier protein] reductase: GLX_00400, GLX_06520.
19) (3R)-3-Hydroxydodecanoyl-[acyl-carrier protein] <=> trans-Dodec-2-enoyl-[acp]. (3R)-3-Hydroxydodecanoyl-[acyl-carrier protein] <=> trans-Dodec-2-enoyl-[acp] + H2O (R04965, EC 4.2.1.59). Catalysed by 3-hydroxyacyl-[acyl-carrier-protein] dehydratase: GLX_25860.
20) trans-Dodec-2-enoyl-[acp] <=> Dodecanoyl-[acyl-carrier protein]. Dodecanoyl-[acyl-carrier protein] + NAD+ <=> trans-Dodec-2-enoyl-[acp] + NADH + H+ (R04724, EC 1.3.1.9). Catalysed by enoyl-[acyl-carrier protein] reductase I: GLX_06170; enoyl-[acyl-carrier protein] reductase II: GLX_05750. Alternatively: Dodecanoyl-[acyl-carrier protein] + NADP+ <=> trans-Dodec-2-enoyl-[acp] + NADPH + H+ (R04725, EC 1.3.1.10). Catalysed by enoyl-[acyl-carrier protein] reductase I: GLX_06170.
21) Dodecanoyl-[acyl-carrier protein] + Malonyl-[acyl-carrier protein] <=> 3-Oxotetradecanoyl-[acp]. Dodecanoyl-[acyl-carrier protein] + Malonyl-[acyl-carrier protein] <=> 3-Oxotetradecanoyl-[acp] + CO2 + Acyl-carrier protein (R04726, EC 2.3.1.179). Catalysed by 3-oxoacyl-[acyl-carrier-protein] synthase II: GLX_00420.
22) 3-Oxotetradecanoyl-[acp] <=> (3R)-3-Hydroxytetradecanoyl-[acyl-carrier protein]. (3R)-3-Hydroxytetradecanoyl-[acyl-carrier protein] + NADP+ <=> 3-Oxotetradecanoyl-[acp] + NADPH + H+ (R04566, EC 1.1.1.100). Catalysed by 3-oxoacyl-[acyl-carrier protein] reductase: GLX_00400, GLX_06520.
23) (3R)-3-Hydroxytetradecanoyl-[acyl-carrier protein] <=> trans-Tetradec-2-enoyl-[acp]. (3R)-3-Hydroxytetradecanoyl-[acyl-carrier protein] <=> trans-Tetradec-2-enoyl-[acp] + H2O (R04568, EC 4.2.1.59). Catalysed by 3-hydroxyacyl-[acyl-carrier-protein] dehydratase: GLX_25860.
24) trans-Tetradec-2-enoyl-[acp] <=> Tetradecanoyl-[acp]. Tetradecanoyl-[acp] + NAD+ <=> trans-Tetradec-2-enoyl-[acp] + NADH + H+ (R04966, EC 1.3.1.9). Catalysed by enoyl-[acyl-carrier protein] reductase I: GLX_06170; enoyl-[acyl-carrier protein] reductase II: GLX_05750. Alternatively: Tetradecanoyl-[acp] + NADP+ <=> trans-Tetradec-2-enoyl-[acp] + NADPH + H+ (R04967, EC 1.3.1.10). Catalysed by enoyl-[acyl-carrier protein] reductase I: GLX_06170.
25) Tetradecanoyl-[acp] + Malonyl-[acyl-carrier protein] <=> 3-Oxohexadecanoyl-[acp]. Tetradecanoyl-[acp] + Malonyl-[acyl-carrier protein] <=> 3-Oxohexadecanoyl-[acp] + CO2 + Acyl-carrier protein (R04968, EC 2.3.1.179). Catalysed by 3-oxoacyl-[acyl-carrier-protein] synthase II: GLX_00420.
26) 3-Oxohexadecanoyl-[acp] <=> (3R)-3-Hydroxypalmitoyl-[acyl-carrier protein]. (3R)-3-Hydroxypalmitoyl-[acyl-carrier protein] + NADP+ <=> 3-Oxohexadecanoyl-[acp] + NADPH + H+ (R04543, EC 1.1.1.100). Catalysed by 3-oxoacyl-[acyl-carrier protein] reductase: GLX_00400, GLX_06520.
27) (3R)-3-Hydroxypalmitoyl-[acyl-carrier protein] <=> trans-Hexadec-2-enoyl-[acp]. (3R)-3-Hydroxypalmitoyl-[acyl-carrier protein] <=> trans-Hexadec-2-enoyl-[acp] + H2O (R04544, EC 4.2.1.59). Catalysed by 3-hydroxyacyl-[acyl-carrier-protein] dehydratase: GLX_25860.
28) trans-Hexadec-2-enoyl-[acp] <=> Hexadecanoyl-[acp]. Hexadecanoyl-[acp] + NAD+ <=> trans-Hexadec-2-enoyl-[acp] + NADH + H+ (R04969, EC 1.3.1.9). Catalysed by enoyl-[acyl-carrier protein] reductase I: GLX_06170; enoyl-[acyl-carrier protein] reductase II: GLX_05750. Alternatively: Hexadecanoyl-[acp] + NADP+ <=> trans-Hexadec-2-enoyl-[acp] + NADPH + H+ (R04970, EC 1.3.1.10). Catalysed by enoyl-[acyl-carrier protein] reductase I: GLX_06170.

## Reaction sequence 2
1) Acetyl-CoA + Oxaloacetate <=> Citrate. Citrate + CoA <=> Acetyl-CoA + H2O + Oxaloacetate (R00351, EC 2.3.3.1). Catalysed by citrate synthase: GLX_06840.
2) Citrate <=> Isocitrate. Citrate <=> cis-Aconitate + H2O (R01325, EC 4.2.1.3). Catalysed by aconitate hydratase A / 2-methylisocitrate dehydratase: GLX_19340. Then: Isocitrate <=> cis-Aconitate + H2O (R01900, EC 4.2.1.3). Catalysed by aconitate hydratase A / 2-methylisocitrate dehydratase: GLX_19340. Alternatively: Citrate <=> Isocitrate (R01324, EC 4.2.1.3). Catalysed by aconitate hydratase A / 2-methylisocitrate dehydratase: GLX_19340.
3) Isocitrate <=> 2-Oxoglutarate. Isocitrate + NADP+ <=> Oxalosuccinate + NADPH + H+ (R01899, EC 1.1.1.42). Catalysed by isocitrate dehydrogenase: GLX_15100. Then: Oxalosuccinate <=> 2-Oxoglutarate + CO2 (R00268, EC 1.1.1.42). Catalysed by isocitrate dehydrogenase: GLX_15100. Alternatively: Isocitrate + NADP+ <=> 2-Oxoglutarate + CO2 + NADPH + H+ (R00267, EC 1.1.1.42). Catalysed by isocitrate dehydrogenase: GLX_15100. Alternatively: Isocitrate + NAD+ <=> 2-Oxoglutarate + CO2 + NADH + H+ (R00709, EC 1.1.1.41). Catalysed by isocitrate dehydrogenase (NAD+): GLX_27020.
4) 2-Oxoglutarate + Enzyme N6-(lipoyl)lysine => [Dihydrolipoyllysine-residue succinyltransferase] S-succinyldihydrolipoyllysine. 2-Oxoglutarate + Thiamin diphosphate <=> 3-Carboxy-1-hydroxypropyl-ThPP + CO2 (R00621, EC 1.2.4.2). Catalysed by 2-oxoglutarate dehydrogenase E1 component: GLX_19820. Then: 3-Carboxy-1-hydroxypropyl-ThPP + Enzyme N6-(lipoyl)lysine <=> [Dihydrolipoyllysine-residue succinyltransferase] S-succinyldihydrolipoyllysine + Thiamin diphosphate (R03316, EC 1.2.4.2). Catalysed by 2-oxoglutarate dehydrogenase E1 component: GLX_19820. Alternatively: 2-Oxoglutarate + Enzyme N6-(lipoyl)lysine <=> [Dihydrolipoyllysine-residue succinyltransferase] S-succinyldihydrolipoyllysine + CO2 (R01700, EC 1.2.4.2). Catalysed by 2-oxoglutarate dehydrogenase E1 component: GLX_19820.
5) [Dihydrolipoyllysine-residue succinyltransferase] S-succinyldihydrolipoyllysine => Succinyl-CoA + Enzyme N6-(dihydrolipoyl)lysine. Succinyl-CoA + Enzyme N6-(dihydrolipoyl)lysine <=> CoA + [Dihydrolipoyllysine-residue succinyltransferase] S-succinyldihydrolipoyllysine (R02570, EC 2.3.1.61). Catalysed by 2-oxoglutarate dehydrogenase E2 component (dihydrolipoamide succinyltransferase): GLX_19830.
6) Enzyme N6-(dihydrolipoyl)lysine <=> Enzyme N6-(lipoyl)lysine. Enzyme N6-(dihydrolipoyl)lysine + NAD+ <=> Enzyme N6-(lipoyl)lysine + NADH + H+ (R07618, EC 1.8.1.4). Catalysed by dihydrolipoyl dehydrogenase: GLX_07530, GLX_19840.
7) Succinyl-CoA <=> Succinate. ATP + Succinate + CoA <=> ADP + Orthophosphate + Succinyl-CoA (R00405, EC 6.2.1.5). Catalysed by succinyl-CoA synthetase alpha subunit: GLX_00320; succinyl-CoA synthetase beta subunit: GLX_00330. Alternatively: Succinyl-CoA + Acetate <=> Acetyl-CoA + Succinate (R10343, EC 2.8.3.18). Catalysed by succinyl-CoA:acetate CoA-transferase: GLX_06800.
8) Succinate <=> Fumarate. Quinone + Succinate <=> Hydroquinone + Fumarate (R02164, EC 1.3.5.1). Catalysed by succinate dehydrogenase flavoprotein subunit: GLX_19720; succinate dehydrogenase iron-sulfur subunit: GLX_19710; succinate dehydrogenase cytochrome b subunit: GLX_19740; succinate dehydrogenase membrane anchor subunit: GLX_19730.
9) Fumarate <=> (S)-Malate. (S)-Malate <=> Fumarate + H2O (R01082, EC 4.2.1.2). Catalysed by fumarate hydratase, class I: GLX_20450; fumarate hydratase, class II: GLX_16350.
10) (S)-Malate <=> Oxaloacetate. (S)-Malate + Quinone <=> Oxaloacetate + Hydroquinone (R00361, EC 1.1.5.4). Catalysed by malate dehydrogenase (quinone): GLX_25680.

## Reaction sequence 3
1) beta-D-Glucose 6-phosphate <=> D-Glucono-1,5-lactone 6-phosphate. beta-D-Glucose 6-phosphate + NADP+ <=> D-Glucono-1,5-lactone 6-phosphate + NADPH + H+ (R02736, EC 1.1.1.363, 1.1.1.49). Catalysed by glucose-6-phosphate 1-dehydrogenase: GLX_08120, GLX_19760, GLX_20730. Alternatively: beta-D-Glucose 6-phosphate + NAD+ <=> D-Glucono-1,5-lactone 6-phosphate + NADH + H+ (R10907, EC 1.1.1.363). Catalysed by glucose-6-phosphate 1-dehydrogenase: GLX_08120, GLX_19760, GLX_20730.
2) D-Glucono-1,5-lactone 6-phosphate <=> 6-Phospho-D-gluconate. D-Glucono-1,5-lactone 6-phosphate + H2O <=> 6-Phospho-D-gluconate (R02035, EC 3.1.1.31). Catalysed by 6-phosphogluconolactonase: GLX_20760; 6-phosphogluconolactonase: GLX_05720.
3) 6-Phospho-D-gluconate <=> D-Ribulose 5-phosphate. 6-Phospho-D-gluconate + NADP+ <=> D-Ribulose 5-phosphate + CO2 + NADPH + H+ (R01528, EC 1.1.1.44). Catalysed by 6-phosphogluconate dehydrogenase: GLX_20720. Alternatively: 6-Phospho-D-gluconate + NAD+ <=> D-Ribulose 5-phosphate + CO2 + NADH + H+ (R10221, EC 1.1.1.343). Catalysed by 6-phosphogluconate dehydrogenase: GLX_20720.
4) D-Ribulose 5-phosphate <=> D-Xylulose 5-phosphate (R01529, EC 5.1.3.1). Catalysed by ribulose-phosphate 3-epimerase: GLX_23930.
5) From the product of step 3: D-Ribulose 5-phosphate <=> D-Ribose 5-phosphate. D-Ribose 5-phosphate <=> D-Ribulose 5-phosphate (R01056, EC 5.3.1.6). Catalysed by ribose 5-phosphate isomerase A: GLX_20770.
6) D-Ribose 5-phosphate + D-Xylulose 5-phosphate <=> Sedoheptulose 7-phosphate + D-Glyceraldehyde 3-phosphate. Sedoheptulose 7-phosphate + D-Glyceraldehyde 3-phosphate <=> D-Ribose 5-phosphate + D-Xylulose 5-phosphate (R01641, EC 2.2.1.1). Catalysed by transketolase: GLX_20700, GLX_24650.
7) Sedoheptulose 7-phosphate + D-Glyceraldehyde 3-phosphate <=> D-Erythrose 4-phosphate + D-Fructose 6-phosphate (R08575, EC 2.2.1.2). Catalysed by transaldolase / glucose-6-phosphate isomerase: GLX_20710.
8) D-Erythrose 4-phosphate + D-Xylulose 5-phosphate <=> D-Fructose 6-phosphate + D-Glyceraldehyde 3-phosphate. D-Fructose 6-phosphate + D-Glyceraldehyde 3-phosphate <=> D-Erythrose 4-phosphate + D-Xylulose 5-phosphate (R01067, EC 2.2.1.1). Catalysed by transketolase: GLX_20700, GLX_24650.
9) D-Fructose 6-phosphate <=> alpha-D-Glucose 6-phosphate. alpha-D-Glucose 6-phosphate <=> D-Fructose 6-phosphate (R13199, EC 5.3.1.9). Catalysed by transaldolase / glucose-6-phosphate isomerase: GLX_20710.
10) alpha-D-Glucose 6-phosphate <=> beta-D-Glucose 6-phosphate (R02739, EC 5.3.1.9). Catalysed by transaldolase / glucose-6-phosphate isomerase: GLX_20710.

## Reaction sequence 4
1) Pyruvate <=> (S)-2-Acetolactate. (S)-2-Acetolactate + CO2 <=> 2 Pyruvate (R00226, EC 2.2.1.6). Catalysed by acetolactate synthase I/II/III large subunit: GLX_13690, GLX_16850; acetolactate synthase I/III small subunit: GLX_16840.
2) (S)-2-Acetolactate <=> 3-Hydroxy-3-methyl-2-oxobutanoic acid (R05071, EC 1.1.1.86). Catalysed by ketol-acid reductoisomerase: GLX_16830.
3) 3-Hydroxy-3-methyl-2-oxobutanoic acid => (R)-2,3-Dihydroxy-3-methylbutanoate. (R)-2,3-Dihydroxy-3-methylbutanoate + NADP+ <=> 3-Hydroxy-3-methyl-2-oxobutanoic acid + NADPH + H+ (R04440, EC 1.1.1.86). Catalysed by ketol-acid reductoisomerase: GLX_16830.
- Alternative to steps 2-3: (S)-2-Acetolactate => (R)-2,3-Dihydroxy-3-methylbutanoate. (R)-2,3-Dihydroxy-3-methylbutanoate + NADP+ <=> (S)-2-Acetolactate + NADPH + H+ (R04439, EC 1.1.1.86). Catalysed by ketol-acid reductoisomerase: GLX_16830.
4) (R)-2,3-Dihydroxy-3-methylbutanoate <=> 3-Methyl-2-oxobutanoic acid. (R)-2,3-Dihydroxy-3-methylbutanoate <=> 3-Methyl-2-oxobutanoic acid + H2O (R04441, EC 4.2.1.9). Catalysed by dihydroxy-acid dehydratase: GLX_21150.
5) 3-Methyl-2-oxobutanoic acid <=> L-Valine. L-Valine + 2-Oxoglutarate <=> 3-Methyl-2-oxobutanoic acid + L-Glutamate (R01214, EC 2.6.1.42). Catalysed by branched-chain amino acid aminotransferase: GLX_17830, GLX_20070.
6) New starting compound: 2-Oxobutanoate <=> (S)-2-Aceto-2-hydroxybutanoate. Pyruvate + 2-Oxobutanoate <=> (S)-2-Aceto-2-hydroxybutanoate + CO2 (R08648, EC 2.2.1.6). Catalysed by acetolactate synthase I/II/III large subunit: GLX_13690, GLX_16850; acetolactate synthase I/III small subunit: GLX_16840.
7) (S)-2-Aceto-2-hydroxybutanoate <=> (R)-3-Hydroxy-3-methyl-2-oxopentanoate (R05069, EC 1.1.1.86). Catalysed by ketol-acid reductoisomerase: GLX_16830.
8) (R)-3-Hydroxy-3-methyl-2-oxopentanoate => (R)-2,3-Dihydroxy-3-methylpentanoate. (R)-2,3-Dihydroxy-3-methylpentanoate + NADP+ <=> (R)-3-Hydroxy-3-methyl-2-oxopentanoate + NADPH + H+ (R05068, EC 1.1.1.86). Catalysed by ketol-acid reductoisomerase: GLX_16830.
9) (R)-2,3-Dihydroxy-3-methylpentanoate <=> (S)-3-Methyl-2-oxopentanoic acid. (R)-2,3-Dihydroxy-3-methylpentanoate <=> (S)-3-Methyl-2-oxopentanoic acid + H2O (R05070, EC 4.2.1.9). Catalysed by dihydroxy-acid dehydratase: GLX_21150.
10) (S)-3-Methyl-2-oxopentanoic acid <=> L-Isoleucine. L-Isoleucine + 2-Oxoglutarate <=> (S)-3-Methyl-2-oxopentanoic acid + L-Glutamate (R02199, EC 2.6.1.42). Catalysed by branched-chain amino acid aminotransferase: GLX_17830, GLX_20070.

## Reaction sequence 5
1) 5-Phospho-alpha-D-ribose 1-diphosphate + L-Glutamine <=> 5-Phosphoribosylamine. 5-Phosphoribosylamine + Diphosphate + L-Glutamate <=> L-Glutamine + 5-Phospho-alpha-D-ribose 1-diphosphate + H2O (R01072, EC 2.4.2.14). Catalysed by amidophosphoribosyltransferase: GLX_20270.
2) 5-Phosphoribosylamine <=> 5'-Phosphoribosylglycinamide. ATP + 5-Phosphoribosylamine + Glycine <=> ADP + Orthophosphate + 5'-Phosphoribosylglycinamide (R04144, EC 6.3.4.13). Catalysed by phosphoribosylamine---glycine ligase: GLX_20200.
3) 5'-Phosphoribosylglycinamide <=> 5'-Phosphoribosyl-N-formylglycinamide. 10-Formyltetrahydrofolate + 5'-Phosphoribosylglycinamide <=> Tetrahydrofolate + 5'-Phosphoribosyl-N-formylglycinamide (R04325, EC 2.1.2.2). Catalysed by phosphoribosylglycinamide formyltransferase 1: GLX_26830.
4) 5'-Phosphoribosyl-N-formylglycinamide <=> 2-(Formamido)-N1-(5'-phosphoribosyl)acetamidine. ATP + 5'-Phosphoribosyl-N-formylglycinamide + L-Glutamine + H2O <=> ADP + Orthophosphate + 2-(Formamido)-N1-(5'-phosphoribosyl)acetamidine + L-Glutamate (R04463, EC 6.3.5.3). Catalysed by phosphoribosylformylglycinamidine synthase subunit PurS: GLX_07420; phosphoribosylformylglycinamidine synthase subunit PurQ / glutaminase: GLX_07400; phosphoribosylformylglycinamidine synthase subunit PurL: GLX_07390.
5) 2-(Formamido)-N1-(5'-phosphoribosyl)acetamidine <=> Aminoimidazole ribotide. ATP + 2-(Formamido)-N1-(5'-phosphoribosyl)acetamidine <=> ADP + Orthophosphate + Aminoimidazole ribotide (R04208, EC 6.3.3.1). Catalysed by phosphoribosylformylglycinamidine cyclo-ligase: GLX_26840.
6) Aminoimidazole ribotide <=> 5-Carboxyamino-1-(5-phospho-D-ribosyl)imidazole. ATP + Aminoimidazole ribotide + HCO3- <=> ADP + Orthophosphate + 5-Carboxyamino-1-(5-phospho-D-ribosyl)imidazole (R07404, EC 6.3.4.18). Catalysed by 5-(carboxyamino)imidazole ribonucleotide synthase: GLX_27100.
7) 5-Carboxyamino-1-(5-phospho-D-ribosyl)imidazole <=> 1-(5-Phospho-D-ribosyl)-5-amino-4-imidazolecarboxylate (R07405, EC 5.4.99.18). Catalysed by 5-(carboxyamino)imidazole ribonucleotide mutase: GLX_27110.
8) 1-(5-Phospho-D-ribosyl)-5-amino-4-imidazolecarboxylate <=> 1-(5'-Phosphoribosyl)-5-amino-4-(N-succinocarboxamide)-imidazole. ATP + 1-(5-Phospho-D-ribosyl)-5-amino-4-imidazolecarboxylate + L-Aspartate <=> ADP + Orthophosphate + 1-(5'-Phosphoribosyl)-5-amino-4-(N-succinocarboxamide)-imidazole (R04591, EC 6.3.2.6). Catalysed by phosphoribosylaminoimidazole-succinocarboxamide synthase: GLX_07430.
9) 1-(5'-Phosphoribosyl)-5-amino-4-(N-succinocarboxamide)-imidazole <=> 1-(5'-Phosphoribosyl)-5-amino-4-imidazolecarboxamide. 1-(5'-Phosphoribosyl)-5-amino-4-(N-succinocarboxamide)-imidazole <=> Fumarate + 1-(5'-Phosphoribosyl)-5-amino-4-imidazolecarboxamide (R04559, EC 4.3.2.2). Catalysed by adenylosuccinate lyase: GLX_07450.
10) 1-(5'-Phosphoribosyl)-5-amino-4-imidazolecarboxamide <=> 1-(5'-Phosphoribosyl)-5-formamido-4-imidazolecarboxamide. 10-Formyltetrahydrofolate + 1-(5'-Phosphoribosyl)-5-amino-4-imidazolecarboxamide <=> Tetrahydrofolate + 1-(5'-Phosphoribosyl)-5-formamido-4-imidazolecarboxamide (R04560, EC 2.1.2.3). Catalysed by phosphoribosylaminoimidazolecarboxamide formyltransferase / IMP cyclohydrolase: GLX_17820.
11) 1-(5'-Phosphoribosyl)-5-formamido-4-imidazolecarboxamide <=> IMP. IMP + H2O <=> 1-(5'-Phosphoribosyl)-5-formamido-4-imidazolecarboxamide (R01127, EC 3.5.4.10). Catalysed by phosphoribosylaminoimidazolecarboxamide formyltransferase / IMP cyclohydrolase: GLX_17820.

## Reaction sequence 6
1) 5-Phospho-alpha-D-ribose 1-diphosphate <=> 1-(5-Phospho-D-ribosyl)-ATP. 1-(5-Phospho-D-ribosyl)-ATP + Diphosphate <=> ATP + 5-Phospho-alpha-D-ribose 1-diphosphate (R01071, EC 2.4.2.17). Catalysed by ATP phosphoribosyltransferase: GLX_12930; ATP phosphoribosyltransferase regulatory subunit: GLX_24990.
2) 1-(5-Phospho-D-ribosyl)-ATP <=> Phosphoribosyl-AMP. 1-(5-Phospho-D-ribosyl)-ATP + H2O <=> Phosphoribosyl-AMP + Diphosphate (R04035, EC 3.6.1.31). Catalysed by phosphoribosyl-ATP pyrophosphohydrolase: GLX_12400, GLX_20290.
3) Phosphoribosyl-AMP <=> 5-(5-Phospho-D-ribosylaminoformimino)-1-(5-phosphoribosyl)-imidazole-4-carboxamide. Phosphoribosyl-AMP + H2O <=> 5-(5-Phospho-D-ribosylaminoformimino)-1-(5-phosphoribosyl)-imidazole-4-carboxamide (R04037, EC 3.5.4.19). Catalysed by phosphoribosyl-AMP cyclohydrolase: GLX_06450.
4) 5-(5-Phospho-D-ribosylaminoformimino)-1-(5-phosphoribosyl)-imidazole-4-carboxamide <=> N-(5'-Phospho-D-1'-ribulosylformimino)-5-amino-1-(5''-phospho-D-ribosyl)-4-imidazolecarboxamide (R04640, EC 5.3.1.16). Catalysed by phosphoribosylformimino-5-aminoimidazole carboxamide ribotide isomerase: GLX_12380.
5) N-(5'-Phospho-D-1'-ribulosylformimino)-5-amino-1-(5''-phospho-D-ribosyl)-4-imidazolecarboxamide <=> D-erythro-1-(Imidazol-4-yl)glycerol 3-phosphate. N-(5'-Phospho-D-1'-ribulosylformimino)-5-amino-1-(5''-phospho-D-ribosyl)-4-imidazolecarboxamide + L-Glutamine <=> D-erythro-1-(Imidazol-4-yl)glycerol 3-phosphate + 1-(5'-Phosphoribosyl)-5-amino-4-imidazolecarboxamide + L-Glutamate (R04558, EC 4.3.2.10). Catalysed by imidazole glycerol-phosphate synthase subunit HisF: GLX_12390; imidazole glycerol-phosphate synthase subunit HisH: hisH (GLX_12370).
6) D-erythro-1-(Imidazol-4-yl)glycerol 3-phosphate <=> 3-(Imidazol-4-yl)-2-oxopropyl phosphate. D-erythro-1-(Imidazol-4-yl)glycerol 3-phosphate <=> 3-(Imidazol-4-yl)-2-oxopropyl phosphate + H2O (R03457, EC 4.2.1.19). Catalysed by imidazoleglycerol-phosphate dehydratase: GLX_12350.
7) 3-(Imidazol-4-yl)-2-oxopropyl phosphate <=> L-Histidinol phosphate. L-Histidinol phosphate + 2-Oxoglutarate <=> 3-(Imidazol-4-yl)-2-oxopropyl phosphate + L-Glutamate (R03243, EC 2.6.1.9). Catalysed by histidinol-phosphate aminotransferase: GLX_20670.
8) L-Histidinol phosphate <=> L-Histidinol. L-Histidinol phosphate + H2O <=> L-Histidinol + Orthophosphate (R03013, EC 3.1.3.15). Catalysed by histidinol-phosphatase: GLX_05430.
9) L-Histidinol <=> L-Histidinal. L-Histidinol + NAD+ <=> L-Histidinal + NADH + H+ (R03012, EC 1.1.1.23). Catalysed by histidinol dehydrogenase: GLX_12940.
10) L-Histidinal <=> L-Histidine. L-Histidinal + H2O + NAD+ <=> L-Histidine + NADH + H+ (R01163, EC 1.1.1.23). Catalysed by histidinol dehydrogenase: GLX_12940.

## Reaction sequence 7
1) L-Aspartate <=> 4-Phospho-L-aspartate. ATP + L-Aspartate <=> ADP + 4-Phospho-L-aspartate (R00480, EC 2.7.2.4). Catalysed by aspartate kinase: GLX_05740.
2) 4-Phospho-L-aspartate <=> L-Aspartate 4-semialdehyde. L-Aspartate 4-semialdehyde + Orthophosphate + NADP+ <=> 4-Phospho-L-aspartate + NADPH + H+ (R02291, EC 1.2.1.11). Catalysed by aspartate-semialdehyde dehydrogenase: GLX_19750.
3) L-Aspartate 4-semialdehyde <=> (2S,4S)-4-Hydroxy-2,3,4,5-tetrahydrodipicolinate. L-Aspartate 4-semialdehyde + Pyruvate <=> (2S,4S)-4-Hydroxy-2,3,4,5-tetrahydrodipicolinate + H2O (R10147, EC 4.3.3.7). Catalysed by 4-hydroxy-tetrahydrodipicolinate synthase: GLX_05470.
4) (2S,4S)-4-Hydroxy-2,3,4,5-tetrahydrodipicolinate <=> 2,3,4,5-Tetrahydrodipicolinate. 2,3,4,5-Tetrahydrodipicolinate + NAD+ + H2O <=> (2S,4S)-4-Hydroxy-2,3,4,5-tetrahydrodipicolinate + NADH + H+ (R04198, EC 1.17.1.8). Catalysed by 4-hydroxy-tetrahydrodipicolinate reductase: GLX_18190. Alternatively: 2,3,4,5-Tetrahydrodipicolinate + NADP+ + H2O <=> (2S,4S)-4-Hydroxy-2,3,4,5-tetrahydrodipicolinate + NADPH + H+ (R04199, EC 1.17.1.8). Catalysed by 4-hydroxy-tetrahydrodipicolinate reductase: GLX_18190.
5) 2,3,4,5-Tetrahydrodipicolinate <=> N-Succinyl-2-L-amino-6-oxoheptanedioate. Succinyl-CoA + 2,3,4,5-Tetrahydrodipicolinate + H2O <=> CoA + N-Succinyl-2-L-amino-6-oxoheptanedioate (R04365, EC 2.3.1.117). Catalysed by 2,3,4,5-tetrahydropyridine-2,6-dicarboxylate N-succinyltransferase: GLX_25960.
6) N-Succinyl-2-L-amino-6-oxoheptanedioate <=> N-Succinyl-LL-2,6-diaminoheptanedioate. N-Succinyl-LL-2,6-diaminoheptanedioate + 2-Oxoglutarate <=> N-Succinyl-2-L-amino-6-oxoheptanedioate + L-Glutamate (R04475, EC 2.6.1.17). Catalysed by acetylornithine/N-succinyldiaminopimelate aminotransferase: GLX_12720; N-succinyldiaminopimelate aminotransferase: GLX_21050.
7) N-Succinyl-LL-2,6-diaminoheptanedioate <=> LL-2,6-Diaminoheptanedioate. N-Succinyl-LL-2,6-diaminoheptanedioate + H2O <=> Succinate + LL-2,6-Diaminoheptanedioate (R02734, EC 3.5.1.18). Catalysed by succinyl-diaminopimelate desuccinylase: GLX_25970.
8) LL-2,6-Diaminoheptanedioate <=> meso-2,6-Diaminoheptanedioate (R02735, EC 5.1.1.7). Catalysed by diaminopimelate epimerase: GLX_24600.
9) meso-2,6-Diaminoheptanedioate <=> L-Lysine. meso-2,6-Diaminoheptanedioate <=> L-Lysine + CO2 (R00451, EC 4.1.1.20). Catalysed by diaminopimelate decarboxylase: GLX_00140.

## Reaction sequence 8
1) Cob(II)yrinate a,c diamide <=> Adenosyl cobyrinate a,c diamide. 2 ATP + 2 Cob(II)yrinate a,c diamide + [Reduced NADPH---hemoprotein reductase] <=> 2 Triphosphate + 2 Adenosyl cobyrinate a,c diamide + [Oxidized NADPH---hemoprotein reductase] (R12184, EC 2.5.1.17). Catalysed by cob(I)alamin adenosyltransferase: GLX_09420; cob(I)alamin adenosyltransferase: GLX_11360.
2) Adenosyl cobyrinate a,c diamide <=> Adenosyl cobyrinate hexaamide. Adenosyl cobyrinate a,c diamide + 4 L-Glutamine + 4 ATP + 4 H2O <=> Adenosyl cobyrinate hexaamide + 4 L-Glutamate + 4 Orthophosphate + 4 ADP (R05225, EC 6.3.5.10). Catalysed by adenosylcobyric acid synthase: GLX_11350, GLX_12120, GLX_29590.
3) Adenosyl cobyrinate hexaamide <=> Adenosyl cobinamide. ATP + Adenosyl cobyrinate hexaamide + (R)-1-Aminopropan-2-ol <=> ADP + Orthophosphate + Adenosyl cobinamide (R07302, EC 6.3.1.10). Catalysed by adenosylcobinamide-phosphate synthase: cbiB (GLX_11340).
4) Adenosyl cobinamide <=> Adenosyl cobinamide phosphate. Adenosyl cobinamide + ATP <=> Adenosyl cobinamide phosphate + ADP (R05221, EC 2.7.1.156). Catalysed by adenosylcobinamide kinase / adenosylcobinamide-phosphate guanylyltransferase: GLX_11370. Alternatively: Adenosyl cobinamide + GTP <=> Adenosyl cobinamide phosphate + GDP (R06558, EC 2.7.1.156). Catalysed by adenosylcobinamide kinase / adenosylcobinamide-phosphate guanylyltransferase: GLX_11370.
- Alternative to steps 3-4: Adenosyl cobyrinate hexaamide <=> Adenosyl cobinamide phosphate. Adenosyl cobyrinate hexaamide + D-1-Aminopropan-2-ol O-phosphate + ATP <=> Adenosyl cobinamide phosphate + ADP + Orthophosphate (R06529, EC 6.3.1.10). Catalysed by adenosylcobinamide-phosphate synthase: cbiB.
5) Adenosyl cobinamide phosphate <=> Adenosine-GDP-cobinamide. Adenosyl cobinamide phosphate + GTP <=> Adenosine-GDP-cobinamide + Diphosphate (R05222, EC 2.7.7.62). Catalysed by adenosylcobinamide kinase / adenosylcobinamide-phosphate guanylyltransferase: GLX_11370.
6) New starting compound: Dimethylbenzimidazole <=> N1-(5-Phospho-alpha-D-ribosyl)-5,6-dimethylbenzimidazole. Nicotinate D-ribonucleotide + Dimethylbenzimidazole <=> Nicotinate + N1-(5-Phospho-alpha-D-ribosyl)-5,6-dimethylbenzimidazole + H+ (R04148, EC 2.4.2.21). Catalysed by nicotinate-nucleotide--dimethylbenzimidazole phosphoribosyltransferase: GLX_11380.
7) N1-(5-Phospho-alpha-D-ribosyl)-5,6-dimethylbenzimidazole <=> alpha-Ribazole. N1-(5-Phospho-alpha-D-ribosyl)-5,6-dimethylbenzimidazole + H2O <=> alpha-Ribazole + Orthophosphate (R04594, EC 3.1.3.73). Catalysed by alpha-ribazole phosphatase: GLX_11400, GLX_18990.
8) Adenosine-GDP-cobinamide + alpha-Ribazole <=> Cobamide coenzyme. Cobamide coenzyme + GMP <=> Adenosine-GDP-cobinamide + alpha-Ribazole (R05223, EC 2.7.8.26). Catalysed by adenosylcobinamide-GDP ribazoletransferase: GLX_11390.

## Reaction sequence 9
1) Malonyl-[acyl-carrier protein] <=> Malonyl-[acp] methyl ester. S-Adenosyl-L-methionine + Malonyl-[acyl-carrier protein] <=> S-Adenosyl-L-homocysteine + Malonyl-[acp] methyl ester (R09543, EC 2.1.1.197). Catalysed by malonyl-CoA O-methyltransferase: GLX_05870.
2) Malonyl-[acp] methyl ester <=> 3-Ketoglutaryl-[acp] methyl ester. Malonyl-[acp] methyl ester + Malonyl-[acyl-carrier protein] <=> 3-Ketoglutaryl-[acp] methyl ester + CO2 + Acyl-carrier protein (R10115, EC 2.3.1.179). Catalysed by 3-oxoacyl-[acyl-carrier-protein] synthase II: GLX_00420.
3) 3-Ketoglutaryl-[acp] methyl ester <=> 3-Hydroxyglutaryl-[acp] methyl ester. 3-Ketoglutaryl-[acp] methyl ester + NADPH + H+ <=> 3-Hydroxyglutaryl-[acp] methyl ester + NADP+ (R10116, EC 1.1.1.100). Catalysed by 3-oxoacyl-[acyl-carrier protein] reductase: GLX_00400, GLX_06520.
4) 3-Hydroxyglutaryl-[acp] methyl ester <=> Enoylglutaryl-[acp] methyl ester. 3-Hydroxyglutaryl-[acp] methyl ester <=> Enoylglutaryl-[acp] methyl ester + H2O (R10117, EC 4.2.1.59). Catalysed by 3-hydroxyacyl-[acyl-carrier-protein] dehydratase: GLX_25860.
5) Enoylglutaryl-[acp] methyl ester <=> Glutaryl-[acp] methyl ester. Enoylglutaryl-[acp] methyl ester + NADPH + H+ <=> Glutaryl-[acp] methyl ester + NADP+ (R10118, EC 1.3.1.10). Catalysed by enoyl-[acyl-carrier protein] reductase I: GLX_06170.
6) Glutaryl-[acp] methyl ester <=> 3-Ketopimeloyl-[acp] methyl ester. Glutaryl-[acp] methyl ester + Malonyl-[acyl-carrier protein] <=> 3-Ketopimeloyl-[acp] methyl ester + CO2 + Acyl-carrier protein (R10119, EC 2.3.1.179). Catalysed by 3-oxoacyl-[acyl-carrier-protein] synthase II: GLX_00420.
7) 3-Ketopimeloyl-[acp] methyl ester <=> 3-Hydroxypimeloyl-[acp] methyl ester. 3-Ketopimeloyl-[acp] methyl ester + NADPH + H+ <=> 3-Hydroxypimeloyl-[acp] methyl ester + NADP+ (R10120, EC 1.1.1.100). Catalysed by 3-oxoacyl-[acyl-carrier protein] reductase: GLX_00400, GLX_06520.
8) 3-Hydroxypimeloyl-[acp] methyl ester <=> Enoylpimeloyl-[acp] methyl ester. 3-Hydroxypimeloyl-[acp] methyl ester <=> Enoylpimeloyl-[acp] methyl ester + H2O (R10121, EC 4.2.1.59). Catalysed by 3-hydroxyacyl-[acyl-carrier-protein] dehydratase: GLX_25860.

The pathway described above: Metabolic pathways - Komagataeibacter medellinensis
KEGG pathway gxy01100
Class: Pathway map
